Transport Outer Membrane Porin in an organism or community that the file does not name
Subsystem of 141 (SBRG/bigg_models), a genome-scale metabolic model of an organism or community that the file does not name. It holds 20 reactions and 5 genes.

1. Deoxyribose transport via diffusion extracellular to periplasm (DRIBtex)
   2-Deoxy-D-ribose [extracellular] <-> 2-Deoxy-D-ribose [periplasm]
   Genes: ECOK1_0264 or ECOK1_1562 or ECOK1_2450

2. 3 Phospho D glycerate transport via diffusion extracellular to periplasm (3PGtex)
   3-Phospho-D-glycerate [extracellular] <-> 3-Phospho-D-glycerate [periplasm]
   Genes: ECOK1_0264 or ECOK1_1562 or ECOK1_2450

3. Salmochelin SX via diffusion extracellular to periplasm (SALCHSXtex)
   Salmochelin-SX [extracellular] <-> Salmochelin-SX [periplasm]
   Genes: ECOK1_0264 or ECOK1_1562 or ECOK1_2450

4. Citrate transport via diffusion extracellular to periplasm (ICITtex)
   Isocitrate [extracellular] <-> Isocitrate [periplasm]
   Genes: ECOK1_0264 or ECOK1_1562 or ECOK1_2450

5. L cystine transport via diffusion extracellular to periplasm (CYSItex)
   L-Cystine [extracellular] <-> L-Cystine [periplasm]
   Genes: ECOK1_0264 or ECOK1_1562 or ECOK1_2450

6. Oxaloacetate transport via diffusion extracellular to periplasm (OAAtex), EC 5.3.2.2
   Oxaloacetate [extracellular] <-> Oxaloacetate [periplasm]
   Genes: ECOK1_1562 or ECOK1_0264 or ECOK1_2450

7. Tetrathionate transport via diffusion extracellular to periplasm (TETtex)
   Tetrathionate [extracellular] <-> Tetrathionate [periplasm]
   Genes: ECOK1_0264 or ECOK1_1562 or ECOK1_2450

8. D Tagatose transport via diffusion extracellular to periplasm (TAGtex)
   D-Tagatose [extracellular] <-> D-Tagatose [periplasm]
   Genes: ECOK1_0264 or ECOK1_1562 or ECOK1_2450

9. Cisaconitat transport via diffusion extracellular to periplasm (ACONCtex)
   cis-Aconitate [extracellular] <-> cis-Aconitate [periplasm]
   Genes: ECOK1_0264 or ECOK1_1562 or ECOK1_2450

10. Aminoimidazole riboside transport via diffusion extracellular to periplasm (AIRStex)
   Aminoimidazole-riboside [extracellular] <-> Aminoimidazole-riboside [periplasm]
   Genes: ECOK1_0264 or ECOK1_1562 or ECOK1_2450

11. AEP transport via diffusion extracellular to periplasm (AEPtex)
   2-Aminoethylphosphonate [extracellular] <-> 2-Aminoethylphosphonate [periplasm]
   Genes: ECOK1_0264 or ECOK1_1562 or ECOK1_2450

12. D Glycerate 2 phosphate transport via diffusion extracellular to periplasm (2PGtex)
   D-Glycerate-2-phosphate [extracellular] <-> D-Glycerate-2-phosphate [periplasm]
   Genes: ECOK1_0264 or ECOK1_1562 or ECOK1_2450

13. Formamide transport via diffusion extracellular to periplasm (FOAMtex)
   Formamide [extracellular] <-> Formamide [periplasm]
   Genes: ECOK1_0264 or ECOK1_1562 or ECOK1_2450

14. Cellobiose transport transport via diffusion extracellular to periplasm (CLBtex)
   cellobiose [extracellular] <-> Cellobiose [periplasm]
   Genes: ECOK1_0264 or ECOK1_0996 or ECOK1_1562 or ECOK1_2450

15. Cellobiose transport via permease (CLBtpp)
   Cellobiose [periplasm] -> Cellobiose [cytosol]
   Genes: ECOK1_1682

16. 3 hydroxyphenylacetic acid transport via diffusion extracellular to periplasm (3hoxpactex)
   3 Hydroxyphenylacetic acid [extracellular] <-> 3 Hydroxyphenylacetic acid [periplasm]
   Genes: ECOK1_0264 or ECOK1_0996 or ECOK1_1562 or ECOK1_2450

17. D Galactosamine transport transport via diffusion extracellular to periplasm (GALAMtex)
   D Galactosamine [extracellular] <-> D Galactosamine [periplasm]
   Genes: ECOK1_0264 or ECOK1_0996 or ECOK1_1562 or ECOK1_2450

18. Salicin transport transport via diffusion extracellular to periplasm (SALCNtex)
   Salicin [extracellular] <-> Salicin [periplasm]
   Genes: ECOK1_0264 or ECOK1_0996 or ECOK1_1562 or ECOK1_2450

19. Salicin transport via permease (SALCtpp)
   Salicin [periplasm] -> Salicin [cytosol]
   Genes: ECOK1_1682

20. Raffinose transport transport via diffusion extracellular to periplasm (RAFFtex)
   Raffinose [extracellular] <-> Raffinose [periplasm]
   Genes: ECOK1_0264 or ECOK1_0996 or ECOK1_1562 or ECOK1_2450